One subsystem of AGORA2 Streptococcus agalactiae LMG 15090, a genome-scale metabolic model of Streptococcus agalactiae LMG 15090, version 2.01: 120 reactions and 9 genes.

reaction | equation | compartment | EC | gene rule | PMID
10-methyl-undecanoyl-ACPmalonyl-[acyl-carrier-protein] C-acyltransferase (decarboxylating) | 10-methyl-undecanoyl-ACP + proton + Malonyl-[acyl-carrier protein] -> 12-methyl-3-oxo-tridecanoyl-ACP + acyl carrier protein + Carbon dioxide | cytosol | 2.3.1.41 | SAG0086_RS118015 and (SAG0086_RS120665 or SAG0086_RS118040) | -
12-methyl-3-oxo-tridecanoyl-ACPNADP+ oxidoreductase | 12-methyl-3-oxo-tridecanoyl-ACP + proton + Nicotinamide adenine dinucleotide phosphate - reduced <-> 12-methyl-3-hydroxy-tridecanoyl-ACP + Nicotinamide adenine dinucleotide phosphate | cytosol | 1.1.1.100 | SAG0086_RS118035 or SAG0086_RS120630 | -
12-methyl-tridecanoyl-ACPmalonyl-[acyl-carrier-protein] C-acyltransferase (decarboxylating) | 12-methyl-tridecanoyl-ACP + proton + Malonyl-[acyl-carrier protein] -> 14-methyl-3-oxo-pentadecanoyl-ACP + acyl carrier protein + Carbon dioxide | cytosol | 2.3.1.41 | (SAG0086_RS120665 or SAG0086_RS118040) and SAG0086_RS118015 | -
14-methyl-3-oxo-pentadecanoyl-ACPNADP+ oxidoreductase | 14-methyl-3-oxo-pentadecanoyl-ACP + proton + Nicotinamide adenine dinucleotide phosphate - reduced <-> 14-methyl-3-hydroxy-pentadecanoyl-ACP + Nicotinamide adenine dinucleotide phosphate | cytosol | 1.1.1.100 | SAG0086_RS118035 or SAG0086_RS120630 | -
2-methylpropionyl-ACPmalonyl-[acyl-carrier-protein] C-acyltransferase (decarboxylating) | 2-methylpropionyl-ACP,isobutyryl-ACP + proton + Malonyl-[acyl-carrier protein] -> 4-methyl-3-oxo-pentanoyl-ACP + acyl carrier protein + Carbon dioxide | cytosol | 2.3.1.41 | (SAG0086_RS120665 or SAG0086_RS118040) and SAG0086_RS118015 | -
4-methyl-3-oxo-pentanoyl-ACPNADP+ oxidoreductase | 4-methyl-3-oxo-pentanoyl-ACP + proton + Nicotinamide adenine dinucleotide phosphate - reduced <-> 4-methyl-3-hydroxy-pentanoyl-ACP + Nicotinamide adenine dinucleotide phosphate | cytosol | 1.1.1.100 | SAG0086_RS120630 or SAG0086_RS118035 | -
3-methylbutanoyl-ACPmalonyl-[acyl-carrier-protein] C-acyltransferase (decarboxylating) | 3-methylbutanoyl-ACP,isovaleryl-ACP + proton + Malonyl-[acyl-carrier protein] -> 5-methyl-3-oxo-hexanoyl-ACP + acyl carrier protein + Carbon dioxide | cytosol | 2.3.1.41 | (SAG0086_RS120665 or SAG0086_RS118040) and SAG0086_RS118015 | -
5-methyl-3-oxo-hexanoyl-ACPNADP+ oxidoreductase | 5-methyl-3-oxo-hexanoyl-ACP + proton + Nicotinamide adenine dinucleotide phosphate - reduced <-> 5-methyl-3-hydroxy-hexanoyl-ACP + Nicotinamide adenine dinucleotide phosphate | cytosol | 1.1.1.100 | SAG0086_RS118035 or SAG0086_RS120630 | -
5-methyl-3-hydroxy-hexanoyl-ACP hydro-lyase | 5-methyl-3-hydroxy-hexanoyl-ACP -> 5-methyl-trans-hex-2-enoyl-ACP + Water | cytosol | 4.2.1.59 | - | -
5mthex2eACP[c][e]:nad[c]P+ oxidoreductase (A-specific) | 5-methyl-trans-hex-2-enoyl-ACP + proton + Nicotinamide adenine dinucleotide phosphate - reduced -> 5-methyl-hexanoyl-ACP + Nicotinamide adenine dinucleotide phosphate | cytosol | 1.3.1.10 | - | -
5-methyl-hexanoyl-ACPmalonyl-[acyl-carrier-protein] C-acyltransferase (decarboxylating) | 5-methyl-hexanoyl-ACP + proton + Malonyl-[acyl-carrier protein] -> 7-methyl-3-oxo-octanoyl-ACP + acyl carrier protein + Carbon dioxide | cytosol | 2.3.1.41 | (SAG0086_RS120665 or SAG0086_RS118040) and SAG0086_RS118015 | -
7-methyl-3-oxo-octanoyl-ACPNADP+ oxidoreductase | 7-methyl-3-oxo-octanoyl-ACP + proton + Nicotinamide adenine dinucleotide phosphate - reduced <-> 7-methyl-3-hydroxy-octanoyl-ACP + Nicotinamide adenine dinucleotide phosphate | cytosol | 1.1.1.100 | SAG0086_RS118035 or SAG0086_RS120630 | -
7-methyl-3-hydroxy-octanoyl-ACP hydro-lyase | 7-methyl-3-hydroxy-octanoyl-ACP -> 7-methyl-trans-oct-2-enoyl-ACP + Water | cytosol | 4.2.1.59 | - | -
7mtoct2eACP[c][e]:nad[c]P+ oxidoreductase (A-specific) | 7-methyl-trans-oct-2-enoyl-ACP + proton + Nicotinamide adenine dinucleotide phosphate - reduced -> 7-methyl-octanoyl-ACP + Nicotinamide adenine dinucleotide phosphate | cytosol | 1.3.1.10 | - | -
7-methyl-octanoyl-ACPmalonyl-[acyl-carrier-protein] C-acyltransferase (decarboxylating) | 7-methyl-octanoyl-ACP + proton + Malonyl-[acyl-carrier protein] -> 9-methyl-3-oxo-decanoyl-ACP + acyl carrier protein + Carbon dioxide | cytosol | 2.3.1.41 | SAG0086_RS118015 and (SAG0086_RS118040 or SAG0086_RS120665) | -
9-methyl-3-oxo-decanoyl-ACPNADP+ oxidoreductase | 9-methyl-3-oxo-decanoyl-ACP + proton + Nicotinamide adenine dinucleotide phosphate - reduced <-> 9-methyl-3-hydroxy-decanoyl-ACP + Nicotinamide adenine dinucleotide phosphate | cytosol | 1.1.1.100 | SAG0086_RS118035 or SAG0086_RS120630 | -
9-methyl-3-hydroxy-decanoyl-ACP hydro-lyase | 9-methyl-3-hydroxy-decanoyl-ACP -> 9-methyl-trans-dec-2-enoyl-ACP + Water | cytosol | 4.2.1.59 | - | -
9-methyl-trans-dec-2-enoyl-ACPNAD+ oxidoreductase (A-specific) | 9-methyl-trans-dec-2-enoyl-ACP + proton + Nicotinamide adenine dinucleotide - reduced -> 9-methyl-decanoyl-ACP + Nicotinamide adenine dinucleotide | cytosol | 1.3.1.9 | - | -
9-methyl-decanoyl-ACPmalonyl-[acyl-carrier-protein] C-acyltransferase (decarboxylating) | 9-methyl-decanoyl-ACP + proton + Malonyl-[acyl-carrier protein] -> 11-methyl-3-oxo-dodecanoyl-ACP + acyl carrier protein + Carbon dioxide | cytosol | 2.3.1.41 | (SAG0086_RS118040 or SAG0086_RS120665) and SAG0086_RS118015 | -
11-methyl-3-oxo-dodecanoyl-ACPNADP+ oxidoreductase | 11-methyl-3-oxo-dodecanoyl-ACP + proton + Nicotinamide adenine dinucleotide phosphate - reduced <-> 11-methyl-3-hydroxy-dodecanoyl-ACP + Nicotinamide adenine dinucleotide phosphate | cytosol | 1.1.1.100 | SAG0086_RS118035 or SAG0086_RS120630 | -
11-methyl-3-hydroxy-dodecanoyl-ACP hydro-lyase | 11-methyl-3-hydroxy-dodecanoyl-ACP -> 11-methyl-trans-dodec-2-enoyl-ACP + Water | cytosol | 4.2.1.59 | - | -
11-methyl-trans-dodec-2-enoyl-ACPNAD+ oxidoreductase (A-specific) | 11-methyl-trans-dodec-2-enoyl-ACP + proton + Nicotinamide adenine dinucleotide - reduced -> 11-methyl-dodecanoyl-ACP + Nicotinamide adenine dinucleotide | cytosol | 1.3.1.9 | - | -
11-methyl-dodecanoyl-ACPmalonyl-[acyl-carrier-protein] C-acyltransferase (decarboxylating) | 11-methyl-dodecanoyl-ACP + proton + Malonyl-[acyl-carrier protein] -> 13-methyl-3-oxo-tetra-decanoyl-ACP + acyl carrier protein + Carbon dioxide | cytosol | 2.3.1.41 | (SAG0086_RS118040 or SAG0086_RS120665) and SAG0086_RS118015 | -
13-methyl-3-oxo-tetra-decanoyl-ACPNADP+ oxidoreductase | 13-methyl-3-oxo-tetra-decanoyl-ACP + proton + Nicotinamide adenine dinucleotide phosphate - reduced <-> 13-methyl-3-hydroxy-tetra-decanoyl-ACP + Nicotinamide adenine dinucleotide phosphate | cytosol | 1.1.1.100 | SAG0086_RS118035 or SAG0086_RS120630 | -
13-methyl-3-hydroxy-tetra-decanoyl-ACP hydro-lyase | 13-methyl-3-hydroxy-tetra-decanoyl-ACP -> 13-methyl-trans-tetra-dec-2-enoyl-ACP + Water | cytosol | 4.2.1.59 | - | -
13-methyl-trans-tetra-dec-2-enoyl-ACPNAD+ oxidoreductase (A-specific) | 13-methyl-trans-tetra-dec-2-enoyl-ACP + proton + Nicotinamide adenine dinucleotide - reduced -> 13-methyl-tetra-decanoyl-ACP + Nicotinamide adenine dinucleotide | cytosol | 1.3.1.9 | - | -
13-methyl-tetra-decanoyl-ACPmalonyl-[acyl-carrier-protein] C-acyltransferase (decarboxylating) | 13-methyl-tetra-decanoyl-ACP + proton + Malonyl-[acyl-carrier protein] -> 15-methyl-3-oxo-hexa-decanoyl-ACP + acyl carrier protein + Carbon dioxide | cytosol | 2.3.1.41 | (SAG0086_RS120665 or SAG0086_RS118040) and SAG0086_RS118015 | -
15-methyl-3-oxo-hexa-decanoyl-ACPNADP+ oxidoreductase | 15-methyl-3-oxo-hexa-decanoyl-ACP + proton + Nicotinamide adenine dinucleotide phosphate - reduced <-> 15-methyl-3-hydroxy-hexa-decanoyl-ACP + Nicotinamide adenine dinucleotide phosphate | cytosol | 1.1.1.100 | SAG0086_RS120630 or SAG0086_RS118035 | -
15-methyl-3-hydroxy-hexa-decanoyl-ACP hydro-lyase | 15-methyl-3-hydroxy-hexa-decanoyl-ACP -> 15-methyl-trans-hexa-dec-2-enoyl-ACP + Water | cytosol | 4.2.1.59 | - | -
15mtpalm2eACP[c][e]:nad[c]P+ oxidoreductase (A-specific) | 15-methyl-trans-hexa-dec-2-enoyl-ACP + proton + Nicotinamide adenine dinucleotide phosphate - reduced -> 15-methyl-hexa-decanoyl-ACP + Nicotinamide adenine dinucleotide phosphate | cytosol | 1.3.1.10 | - | -
4-methyl-3-oxo-hexanoyl-ACPmalonyl-[acyl-carrier-protein] C-acyltransferase (decarboxylating) | 2-methylbutanoyl-ACP,2-methylbutyryl-ACP + proton + Malonyl-[acyl-carrier protein] -> 4-methyl-3-oxo-hexanoyl-ACP + acyl carrier protein + Carbon dioxide | cytosol | 2.3.1.41 | (SAG0086_RS120665 or SAG0086_RS118040) and SAG0086_RS118015 | -
4-methyl-3-oxo-hexanoyl-ACPNADP+ oxidoreductase | 4-methyl-3-oxo-hexanoyl-ACP + proton + Nicotinamide adenine dinucleotide phosphate - reduced <-> 4-methyl-3-hydroxy-hexanoyl-ACP + Nicotinamide adenine dinucleotide phosphate | cytosol | 1.1.1.100 | SAG0086_RS120630 or SAG0086_RS118035 | -
4-methyl-3-hydroxy-hexanoyl-ACP hydro-lyase | 4-methyl-3-hydroxy-hexanoyl-ACP -> 4-methyl-trans-hex-2-enoyl-ACP + Water | cytosol | 4.2.1.59 | - | -
4mthex2eACP[c][e]:nad[c]P+ oxidoreductase (A-specific) | 4-methyl-trans-hex-2-enoyl-ACP + proton + Nicotinamide adenine dinucleotide phosphate - reduced -> 4-methyl-hexanoyl-ACP + Nicotinamide adenine dinucleotide phosphate | cytosol | 1.3.1.10 | - | -
4-methyl-hexanoyl-ACPmalonyl-[acyl-carrier-protein] C-acyltransferase (decarboxylating) | 4-methyl-hexanoyl-ACP + proton + Malonyl-[acyl-carrier protein] -> 6-methyl-3-oxo-octanoyl-ACP + acyl carrier protein + Carbon dioxide | cytosol | 2.3.1.41 | SAG0086_RS118015 and (SAG0086_RS120665 or SAG0086_RS118040) | -
6-methyl-3-oxo-octanoyl-ACPNADP+ oxidoreductase | 6-methyl-3-oxo-octanoyl-ACP + proton + Nicotinamide adenine dinucleotide phosphate - reduced <-> 6-methyl-3-hydroxy-octanoyl-ACP + Nicotinamide adenine dinucleotide phosphate | cytosol | 1.1.1.100 | SAG0086_RS118035 or SAG0086_RS120630 | -
6-methyl-3-hydroxy-octanoyl-ACP hydro-lyase | 6-methyl-3-hydroxy-octanoyl-ACP -> 6-methyl-trans-oct-2-enoyl-ACP + Water | cytosol | 4.2.1.59 | - | -
6-methyl-trans-oct-2-enoyl-ACPNAD+ oxidoreductase (A-specific) | 6-methyl-trans-oct-2-enoyl-ACP + proton + Nicotinamide adenine dinucleotide - reduced -> 6-methyl-octanoyl-ACP + Nicotinamide adenine dinucleotide | cytosol | 1.3.1.9 | - | -
6-methyl-octanoyl-ACPmalonyl-[acyl-carrier-protein] C-acyltransferase (decarboxylating) | 6-methyl-octanoyl-ACP + proton + Malonyl-[acyl-carrier protein] -> 8-methyl-3-oxo-decanoyl-ACP + acyl carrier protein + Carbon dioxide | cytosol | 2.3.1.41 | (SAG0086_RS120665 or SAG0086_RS118040) and SAG0086_RS118015 | -
8-methyl-3-oxo-decanoyl-ACPNADP+ oxidoreductase | 8-methyl-3-oxo-decanoyl-ACP + proton + Nicotinamide adenine dinucleotide phosphate - reduced <-> 8-methyl-3-hydroxy-decanoyl-ACP + Nicotinamide adenine dinucleotide phosphate | cytosol | 1.1.1.100 | SAG0086_RS120630 or SAG0086_RS118035 | -
8-methyl-3-hydroxy-decanoyl-ACP hydro-lyase | 8-methyl-3-hydroxy-decanoyl-ACP -> 8-methyl-trans-dec-2-enoyl-ACP + Water | cytosol | 4.2.1.59 | - | -
8mtdec2eACP[c][e]:nad[c]P+ oxidoreductase (A-specific) | 8-methyl-trans-dec-2-enoyl-ACP + proton + Nicotinamide adenine dinucleotide phosphate - reduced -> 8-methyl-decanoyl-ACP + Nicotinamide adenine dinucleotide phosphate | cytosol | 1.3.1.10 | - | -
8-methyl-decanoyl-ACPmalonyl-[acyl-carrier-protein] C-acyltransferase (decarboxylating) | 8-methyl-decanoyl-ACP + proton + Malonyl-[acyl-carrier protein] -> 10-methyl-3-oxo-dodecanoyl-ACP + acyl carrier protein + Carbon dioxide | cytosol | 2.3.1.41 | (SAG0086_RS118040 or SAG0086_RS120665) and SAG0086_RS118015 | -
10-methyl-3-oxo-dodecanoyl-ACPNADP+ oxidoreductase | 10-methyl-3-oxo-dodecanoyl-ACP + proton + Nicotinamide adenine dinucleotide phosphate - reduced <-> 10-methyl-3-hydroxy-dodecanoyl-ACP + Nicotinamide adenine dinucleotide phosphate | cytosol | 1.1.1.100 | SAG0086_RS120630 or SAG0086_RS118035 | -
10-methyl-3-hydroxy-dodecanoyl-ACP hydro-lyase | 10-methyl-3-hydroxy-dodecanoyl-ACP -> 10-methyl-trans-dodec-2-enoyl-ACP + Water | cytosol | 4.2.1.59 | - | -
10-methyl-trans-dodec-2-enoyl-ACPNAD+ oxidoreductase (A-specific) | 10-methyl-trans-dodec-2-enoyl-ACP + proton + Nicotinamide adenine dinucleotide - reduced -> 10-methyl-dodecanoyl-ACP + Nicotinamide adenine dinucleotide | cytosol | 1.3.1.9 | - | -
10-methyl-dodecanoyl-ACPmalonyl-[acyl-carrier-protein] C-acyltransferase (decarboxylating) | 10-methyl-dodecanoyl-ACP + proton + Malonyl-[acyl-carrier protein] -> 12-methyl-3-oxo-tetra-decanoyl-ACP + acyl carrier protein + Carbon dioxide | cytosol | 2.3.1.41 | SAG0086_RS118015 and (SAG0086_RS118040 or SAG0086_RS120665) | -
12-methyl-3-oxo-tetra-decanoyl-ACPNADP+ oxidoreductase | 12-methyl-3-oxo-tetra-decanoyl-ACP + proton + Nicotinamide adenine dinucleotide phosphate - reduced <-> 12-methyl-3-hydroxy-tetra-decanoyl-ACP + Nicotinamide adenine dinucleotide phosphate | cytosol | 1.1.1.100 | SAG0086_RS118035 or SAG0086_RS120630 | -
12-methyl-3-hydroxy-tetra-decanoyl-ACP hydro-lyase | 12-methyl-3-hydroxy-tetra-decanoyl-ACP -> 12-methyl-trans-tetra-dec-2-enoyl-ACP + Water | cytosol | 4.2.1.59 | - | -
12-methyl-trans-tetra-dec-2-enoyl-ACPNAD+ oxidoreductase (A-specific) | 12-methyl-trans-tetra-dec-2-enoyl-ACP + proton + Nicotinamide adenine dinucleotide - reduced -> 12-methyl-tetra-decanoyl-ACP + Nicotinamide adenine dinucleotide | cytosol | 1.3.1.9 | - | -
12-methyl-tetra-decanoyl-ACPmalonyl-[acyl-carrier-protein] C-acyltransferase (decarboxylating) | 12-methyl-tetra-decanoyl-ACP + proton + Malonyl-[acyl-carrier protein] -> 14-methyl-3-oxo-hexa-decanoyl-ACP + acyl carrier protein + Carbon dioxide | cytosol | 2.3.1.41 | SAG0086_RS118015 and (SAG0086_RS120665 or SAG0086_RS118040) | -
14-methyl-3-oxo-hexa-decanoyl-ACPNADP+ oxidoreductase | 14-methyl-3-oxo-hexa-decanoyl-ACP + proton + Nicotinamide adenine dinucleotide phosphate - reduced <-> 14-methyl-3-hydroxy-hexa-decanoyl-ACP + Nicotinamide adenine dinucleotide phosphate | cytosol | 1.1.1.100 | SAG0086_RS118035 or SAG0086_RS120630 | -
14-methyl-3-hydroxy-hexa-decanoyl-ACP hydro-lyase | 14-methyl-3-hydroxy-hexa-decanoyl-ACP -> 14-methyl-trans-hexa-dec-2-enoyl-ACP + Water | cytosol | 4.2.1.59 | - | -
14-methyl-trans-hexa-dec-2-enoyl-ACPNAD+ oxidoreductase (A-specific) | 14-methyl-trans-hexa-dec-2-enoyl-ACP + proton + Nicotinamide adenine dinucleotide - reduced -> 14-methyl-hexa-decanoyl-ACP + Nicotinamide adenine dinucleotide | cytosol | 1.3.1.9 | - | -
4-methyl-pentanoyl-ACPmalonyl-[acyl-carrier-protein] C-acyltransferase (decarboxylating) | 4-methyl-pentanoyl-ACP + proton + Malonyl-[acyl-carrier protein] -> 6-methyl-3-oxo-heptanoyl-ACP + acyl carrier protein + Carbon dioxide | cytosol | 2.3.1.41 | SAG0086_RS118015 and (SAG0086_RS118040 or SAG0086_RS120665) | -
6-methyl-3-oxo-heptanoyl-ACPNADP+ oxidoreductase | 6-methyl-3-oxo-heptanoyl-ACP + proton + Nicotinamide adenine dinucleotide phosphate - reduced <-> 6-methyl-3-hydroxy-heptanoyl-ACP + Nicotinamide adenine dinucleotide phosphate | cytosol | 1.1.1.100 | SAG0086_RS120630 or SAG0086_RS118035 | -
6-methyl-heptanoyl-ACPmalonyl-[acyl-carrier-protein] C-acyltransferase (decarboxylating) | 6-methyl-heptanoyl-ACP + proton + Malonyl-[acyl-carrier protein] -> 8-methyl-3-oxo-nonanoyl-ACP + acyl carrier protein + Carbon dioxide | cytosol | 2.3.1.41 | (SAG0086_RS118040 or SAG0086_RS120665) and SAG0086_RS118015 | -
8-methyl-3-oxo-nonanoyl-ACPNADP+ oxidoreductase | 8-methyl-3-oxo-nonanoyl-ACP + proton + Nicotinamide adenine dinucleotide phosphate - reduced <-> 8-methyl-3-hydroxy-nonanoyl-ACP + Nicotinamide adenine dinucleotide phosphate | cytosol | 1.1.1.100 | SAG0086_RS118035 or SAG0086_RS120630 | -
8-methyl-nonanoyl-ACPmalonyl-[acyl-carrier-protein] C-acyltransferase (decarboxylating) | 8-methyl-nonanoyl-ACP + proton + Malonyl-[acyl-carrier protein] -> 10-methyl-3-oxo-undecanoyl-ACP + acyl carrier protein + Carbon dioxide | cytosol | 2.3.1.41 | (SAG0086_RS120665 or SAG0086_RS118040) and SAG0086_RS118015 | -
10-methyl-3-oxo-undecanoyl-ACPNADP+ oxidoreductase | 10-methyl-3-oxo-undecanoyl-ACP + proton + Nicotinamide adenine dinucleotide phosphate - reduced <-> 10-methyl-3-hydroxy-undecanoyl-ACP + Nicotinamide adenine dinucleotide phosphate | cytosol | 1.1.1.100 | SAG0086_RS120630 or SAG0086_RS118035 | -
3-hydroxyacyl-CoA dehydratase (3-hydroxyisobutyryl-CoA) | 2-Methylprop-2-enoyl-CoA + Water -> (S)-3-Hydroxyisobutyryl-CoA | cytosol | 4.2.1.17 | WP_000667365.1 | -
2-Methylprop-2-enoyl-CoA (2-Methylbut-2-enoyl-CoA) | 2-methylcrotonoyl-CoA(4-) + Water <-> (2S,3S)-3-hydroxy-2-methylbutanoyl-CoA(4-) | cytosol | 4.2.1.17 | WP_000667365.1 | -
3-hydroxyacyl-CoA dehydrogenase (2-Methylacetoacetyl-CoA) | (2S,3S)-3-hydroxy-2-methylbutanoyl-CoA(4-) + Nicotinamide adenine dinucleotide <-> 2-methylacetoacetyl-CoA(4-) + proton + Nicotinamide adenine dinucleotide - reduced | cytosol | 1.1.1.35 | (SAG0086_RS118385 and unknown gene) or SAG0086_RS118385 | -
Fatty-Acid- Coenzyme A Ligase (Tetradecanoate) | ATP + Coenzyme A + tetradecanoate (n-C14:0) -> AMP + Diphosphate + Tetradecanoyl-CoA (n-C14:0CoA) | cytosol | 6.2.1.3 | SAG0086_RS120040 or WP_000894037.1 | -
C160 Fatty Acid Activation | ATP + Coenzyme A + Hexadecanoate (n-C16:0) -> AMP + Palmitoyl-CoA (n-C16:0CoA) + Diphosphate | cytosol | 6.2.1.3 | SAG0086_RS120040 or WP_000894037.1 | -
Fatty-Acid- Coenzyme A Ligase (Hexadecenoate) | ATP + Coenzyme A + Hexadecenoate (n-C16:1) <-> AMP + Hexadecenoyl-CoA (n-C16:1CoA) + Diphosphate | cytosol | - | SAG0086_RS120040 or WP_000894037.1 | -
C180 Fatty Acid Activation | ATP + Coenzyme A + octadecanoate (n-C18:0) -> AMP + Diphosphate + Stearoyl-CoA (n-C18:0CoA) | cytosol | 6.2.1.3 | WP_000894037.1 or SAG0086_RS120040 | -
C181 Fatty Acid Activation | ATP + Coenzyme A + octadecenoate (n-C18:1) -> AMP + Octadecenoyl-CoA (n-C18:1CoA) + Diphosphate | cytosol | 6.2.1.3 | WP_000894037.1 or SAG0086_RS120040 | -
fatty-acid--CoA ligase (ANTEISO15) | ATP + Coenzyme A + Fatty acid (Anteiso-C15:0) <-> fa4coa,Anteiso-C15:0 CoA Anteisopentadecanoyl-CoA + AMP + Diphosphate | cytosol | 6.2.1.3 | SAG0086_RS120040 or WP_000894037.1 | -
fatty-acid--CoA ligase (ANTEISO17) | ATP + Coenzyme A + Fatty acid (Anteiso-C17:0) <-> fa12coa,Anteiso-C17:0 CoA Anteisoheptadecanoyl-CoA + AMP + Diphosphate | cytosol | 6.2.1.3 | SAG0086_RS120040 or WP_000894037.1 | -
fatty-acid--CoA ligase (ISO14) | ATP + Coenzyme A + Fatty acid (Iso-C14:0) <-> AMP + fa1coa,Iso-C14:0 CoA Isotetradecanoyl-CoA + Diphosphate | cytosol | 6.2.1.3 | WP_000894037.1 or SAG0086_RS120040 | -
fatty-acid--CoA ligase (ISO15) | ATP + Coenzyme A + Fatty acid (Iso-C15:0) <-> AMP + fa3coa,Iso-C15:0 CoA Isopentadecanoyl-CoA + Diphosphate | cytosol | 6.2.1.3 | SAG0086_RS120040 or WP_000894037.1 | -
fatty-acid--CoA ligase (ISO16) | ATP + Coenzyme A + Fatty acid (iso-C16:0) <-> AMP + fa6coa,Iso-C16:0 CoA Isohexadecanoyl-CoA + Diphosphate | cytosol | 6.2.1.3 | WP_000894037.1 or SAG0086_RS120040 | -
fatty-acid--CoA ligase (ISO17) | ATP + Coenzyme A + Fatty acid (Iso-C17:0) <-> AMP + fa11coa, Iso-C17:0 CoA Isoheptadecanoyl-CoA + Diphosphate | cytosol | 6.2.1.3 | WP_000894037.1 or SAG0086_RS120040 | -
3-hydroxyacyl-CoA dehydrogenase (acetoacetyl-CoA) | Acetoacetyl-CoA + proton + Nicotinamide adenine dinucleotide - reduced <-> (S)-3-hydroxybutanoyl-CoA(4-) + Nicotinamide adenine dinucleotide | cytosol | 1.1.1.35 | (SAG0086_RS118385 and unknown gene) or SAG0086_RS118385 | -
3-hydroxyacyl-CoA dehydratase (3-hydroxybutanoyl-CoA) | (S)-3-hydroxybutanoyl-CoA(4-) <-> crotonoyl-CoA(4-) + Water | cytosol | 4.2.1.17 | WP_000667365.1 | -
3-hydroxyacyl-CoA dehydrogenase (3-oxohexanoyl-CoA) | 3-Oxohexanoyl-CoA + proton + Nicotinamide adenine dinucleotide - reduced <-> (S)-3-Hydroxyhexanoyl-CoA + Nicotinamide adenine dinucleotide | cytosol | 1.1.1.35 | (unknown gene and SAG0086_RS118385) or SAG0086_RS118385 | -
3-hydroxyacyl-CoA dehydrogenase (3-oxooctanoyl-CoA) | 3-Oxooctanoyl-CoA + proton + Nicotinamide adenine dinucleotide - reduced <-> (S)-3-Hydroxyoctanoyl-CoA + Nicotinamide adenine dinucleotide | cytosol | 1.1.1.35 | (SAG0086_RS118385 and unknown gene) or SAG0086_RS118385 | -
3-hydroxyacyl-CoA dehydratase (3-hydroxyoctanoyl-CoA) | (S)-3-Hydroxyoctanoyl-CoA <-> Water + trans-Oct-2-enoyl-CoA | cytosol | 4.2.1.17 | WP_000667365.1 | -
3-hydroxyacyl-CoA dehydrogenase (3-oxodecanoyl-CoA) | 3-Oxodecanoyl-CoA + proton + Nicotinamide adenine dinucleotide - reduced <-> (S)-3-Hydroxydecanoyl-CoA + Nicotinamide adenine dinucleotide | cytosol | 1.1.1.35 | (unknown gene and SAG0086_RS118385) or SAG0086_RS118385 | -
3-hydroxyacyl-CoA dehydratase (3-hydroxydecanoyl-CoA) | (S)-3-Hydroxydecanoyl-CoA <-> trans-Dec-2-enoyl-CoA + Water | cytosol | 4.2.1.17 | WP_000667365.1 | -
3-hydroxyacyl-CoA dehydrogenase (3-oxododecanoyl-CoA) | 3-Oxododecanoyl-CoA + proton + Nicotinamide adenine dinucleotide - reduced <-> (S)-3-Hydroxydodecanoyl-CoA + Nicotinamide adenine dinucleotide | cytosol | 1.1.1.35 | (unknown gene and SAG0086_RS118385) or SAG0086_RS118385 | -
3-hydroxyacyl-CoA dehydratase (3-hydroxydodecanoyl-CoA) | (S)-3-Hydroxydodecanoyl-CoA <-> trans-Dodec-2-enoyl-CoA + Water | cytosol | 4.2.1.17 | WP_000667365.1 | -
3-hydroxyacyl-CoA dehydrogenase (3-oxotetradecanoyl-CoA) | 3-Oxotetradecanoyl-CoA + proton + Nicotinamide adenine dinucleotide - reduced <-> (S)-3-Hydroxytetradecanoyl-CoA + Nicotinamide adenine dinucleotide | cytosol | 1.1.1.35 | (SAG0086_RS118385 and unknown gene) or SAG0086_RS118385 | -
3-hydroxyacyl-CoA dehydratase (3-hydroxytetradecanoyl-CoA) | (S)-3-Hydroxytetradecanoyl-CoA <-> Water + trans-Tetradec-2-enoyl-CoA | cytosol | 4.2.1.17 | WP_000667365.1 | -
3-hydroxyacyl-CoA dehydrogenase (3-oxohexadecanoyl-CoA) | 3-oxopalmitoyl-CoA(4-) + proton + Nicotinamide adenine dinucleotide - reduced <-> (S)-3-Hydroxyhexadecanoyl-CoA + Nicotinamide adenine dinucleotide | cytosol | 1.1.1.35 | (unknown gene and SAG0086_RS118385) or SAG0086_RS118385 | -
3-hydroxyacyl-CoA dehydratase (3-hydroxyhexadecanoyl-CoA) | (S)-3-Hydroxyhexadecanoyl-CoA <-> Water + trans-Hexadec-2-enoyl-CoA | cytosol | 4.2.1.17 | WP_000667365.1 | -
3-hydroxyadipyl-CoA dehydrogenase (NADH) | (3S)-3-Hydroxyadipyl-CoA + Nicotinamide adenine dinucleotide -> proton + Nicotinamide adenine dinucleotide - reduced + 3-Oxoadipyl-CoA | cytosol | 1.1.1.35 | (SAG0086_RS118385 and unknown gene) or SAG0086_RS118385 | -
beta-ketoacyl-ACP synthase | Acetyl-ACP + proton + Malonyl-[acyl-carrier protein] -> acyl carrier protein + Acetoacetyl-ACP + Carbon dioxide | cytosol | 2.3.1.41 | SAG0086_RS118015 and (SAG0086_RS120665 or SAG0086_RS118040) | -
3-oxoacyl-[acyl-carrier-protein] reductase (n-C4:0) | Acetoacetyl-ACP + proton + Nicotinamide adenine dinucleotide phosphate - reduced <-> (3R)-3-Hydroxyacyl-[acyl-carrier protein] + Nicotinamide adenine dinucleotide phosphate | cytosol | 1.1.1.100 | SAG0086_RS120630 or SAG0086_RS118035 | -
3-hydroxyacyl-[acyl-carrier-protein] dehydratase (n-C4:0) | (3R)-3-Hydroxyacyl-[acyl-carrier protein] -> But-2-enoyl-[acyl-carrier protein] + Water | cytosol | 4.2.1.59 | - | -
enoyl-[acyl-carrier-protein] reductase (NADH) (n-C4:0) | But-2-enoyl-[acyl-carrier protein] + proton + Nicotinamide adenine dinucleotide - reduced -> Butyryl-ACP (n-C4:0ACP) + Nicotinamide adenine dinucleotide | cytosol | 1.3.1.9 | - | -
3-oxoacyl-[acyl-carrier-protein] synthase (n-C6:0) | Butyryl-ACP (n-C4:0ACP) + proton + Malonyl-[acyl-carrier protein] -> 3-Oxohexanoyl-[acyl-carrier protein] + acyl carrier protein + Carbon dioxide | cytosol | 2.3.1.41 | (SAG0086_RS118040 or SAG0086_RS120665) and SAG0086_RS118015 | -
3-oxoacyl-[acyl-carrier-protein] reductase (n-C6:0) | 3-Oxohexanoyl-[acyl-carrier protein] + proton + Nicotinamide adenine dinucleotide phosphate - reduced <-> (R)-3-Hydroxyhexanoyl-[acyl-carrier protein] + Nicotinamide adenine dinucleotide phosphate | cytosol | 1.1.1.100 | SAG0086_RS118035 or SAG0086_RS120630 | -
3-hydroxyacyl-[acyl-carrier-protein] dehydratase (n-C6:0) | (R)-3-Hydroxyhexanoyl-[acyl-carrier protein] -> Water + trans-Hex-2-enoyl-[acyl-carrier protein] | cytosol | 4.2.1.59 | - | -
enoyl-[acyl-carrier-protein] reductase (NADH) (n-C6:0) | proton + Nicotinamide adenine dinucleotide - reduced + trans-Hex-2-enoyl-[acyl-carrier protein] -> Hexanoyl-ACP (n-C6:0ACP) + Nicotinamide adenine dinucleotide | cytosol | 1.3.1.9 | - | -
3-oxoacyl-[acyl-carrier-protein] synthase (n-C8:0) | proton + Hexanoyl-ACP (n-C6:0ACP) + Malonyl-[acyl-carrier protein] -> 3-Oxooctanoyl-[acyl-carrier protein] + acyl carrier protein + Carbon dioxide | cytosol | 2.3.1.41 | SAG0086_RS118015 and (SAG0086_RS118040 or SAG0086_RS120665) | -
3-oxoacyl-[acyl-carrier-protein] reductase (n-C8:0) | 3-Oxooctanoyl-[acyl-carrier protein] + proton + Nicotinamide adenine dinucleotide phosphate - reduced <-> (R)-3-Hydroxyoctanoyl-[acyl-carrier protein] + Nicotinamide adenine dinucleotide phosphate | cytosol | 1.1.1.100 | SAG0086_RS118035 or SAG0086_RS120630 | -
3-hydroxyacyl-[acyl-carrier-protein] dehydratase (n-C8:0) | (R)-3-Hydroxyoctanoyl-[acyl-carrier protein] -> Water + trans-Oct-2-enoyl-[acyl-carrier protein] | cytosol | 4.2.1.59 | - | -
enoyl-[acyl-carrier-protein] reductase (NADH) (n-C8:0) | proton + Nicotinamide adenine dinucleotide - reduced + trans-Oct-2-enoyl-[acyl-carrier protein] -> Nicotinamide adenine dinucleotide + Octanoyl-ACP (n-C8:0ACP) | cytosol | 1.3.1.9 | - | -
3-oxoacyl-[acyl-carrier-protein] synthase (n-C10:0) | proton + Malonyl-[acyl-carrier protein] + Octanoyl-ACP (n-C8:0ACP) -> 3-Oxodecanoyl-[acyl-carrier protein] + acyl carrier protein + Carbon dioxide | cytosol | 2.3.1.41 | (SAG0086_RS120665 or SAG0086_RS118040) and SAG0086_RS118015 | -
3-oxoacyl-[acyl-carrier-protein] reductase (n-C10:0) | 3-Oxodecanoyl-[acyl-carrier protein] + proton + Nicotinamide adenine dinucleotide phosphate - reduced <-> (R)-3-Hydroxydecanoyl-[acyl-carrier protein] + Nicotinamide adenine dinucleotide phosphate | cytosol | 1.1.1.100 | SAG0086_RS118035 or SAG0086_RS120630 | -
3-hydroxyacyl-[acyl-carrier-protein] dehydratase (n-C10:0) | (R)-3-Hydroxydecanoyl-[acyl-carrier protein] -> Water + trans-Dec-2-enoyl-[acyl-carrier protein] | cytosol | 4.2.1.59 | - | -
enoyl-[acyl-carrier-protein] reductase (NADH) (n-C10:0) | proton + Nicotinamide adenine dinucleotide - reduced + trans-Dec-2-enoyl-[acyl-carrier protein] -> Decanoyl-ACP (n-C10:0ACP) + Nicotinamide adenine dinucleotide | cytosol | 1.3.1.9 | - | -
3-oxoacyl-[acyl-carrier-protein] synthase (n-C12:0) | Decanoyl-ACP (n-C10:0ACP) + proton + Malonyl-[acyl-carrier protein] -> 3-Oxododecanoyl-[acyl-carrier protein] + acyl carrier protein + Carbon dioxide | cytosol | 2.3.1.41 | SAG0086_RS118015 and (SAG0086_RS120665 or SAG0086_RS118040) | -
3-oxoacyl-[acyl-carrier-protein] reductase (n-C12:0) | 3-Oxododecanoyl-[acyl-carrier protein] + proton + Nicotinamide adenine dinucleotide phosphate - reduced <-> (R)-3-Hydroxydodecanoyl-[acyl-carrier protein] + Nicotinamide adenine dinucleotide phosphate | cytosol | 1.1.1.100 | SAG0086_RS118035 or SAG0086_RS120630 | -
3-hydroxyacyl-[acyl-carrier-protein] dehydratase (n-C12:0) | (R)-3-Hydroxydodecanoyl-[acyl-carrier protein] -> Water + trans-Dodec-2-enoyl-[acyl-carrier protein] | cytosol | 4.2.1.59 | - | -
enoyl-[acyl-carrier-protein] reductase (NADH) (n-C12:0) | proton + Nicotinamide adenine dinucleotide - reduced + trans-Dodec-2-enoyl-[acyl-carrier protein] -> Dodecanoyl-ACP (n-C12:0ACP) + Nicotinamide adenine dinucleotide | cytosol | 1.3.1.9 | - | -
3-oxoacyl-[acyl-carrier-protein] synthase (n-C14:0) | Dodecanoyl-ACP (n-C12:0ACP) + proton + Malonyl-[acyl-carrier protein] -> 3-Oxotetradecanoyl-[acyl-carrier protein] + acyl carrier protein + Carbon dioxide | cytosol | 2.3.1.41 | SAG0086_RS118015 and (SAG0086_RS120665 or SAG0086_RS118040) | -
3-oxoacyl-[acyl-carrier-protein] reductase (n-C14:0) | 3-Oxotetradecanoyl-[acyl-carrier protein] + proton + Nicotinamide adenine dinucleotide phosphate - reduced <-> (R)-3-Hydroxytetradecanoyl-[acyl-carrier protein] + Nicotinamide adenine dinucleotide phosphate | cytosol | 1.1.1.100 | SAG0086_RS118035 or SAG0086_RS120630 | -
3-hydroxyacyl-[acyl-carrier-protein] dehydratase (n-C14:0) | (R)-3-Hydroxytetradecanoyl-[acyl-carrier protein] -> Water + trans-Tetradec-2-enoyl-[acyl-carrier protein] | cytosol | 4.2.1.59 | - | -
enoyl-[acyl-carrier-protein] reductase (NADH) (n-C14:0) | proton + Nicotinamide adenine dinucleotide - reduced + trans-Tetradec-2-enoyl-[acyl-carrier protein] -> Myristoyl-ACP (n-C14:0ACP) + Nicotinamide adenine dinucleotide | cytosol | 1.3.1.9 | - | -
3-oxoacyl-[acyl-carrier-protein] synthase (n-C16:0) | proton + Malonyl-[acyl-carrier protein] + Myristoyl-ACP (n-C14:0ACP) -> 3-Oxohexadecanoyl-[acyl-carrier protein] + acyl carrier protein + Carbon dioxide | cytosol | 2.3.1.41 | SAG0086_RS118015 and (SAG0086_RS118040 or SAG0086_RS120665) | -
3-oxoacyl-[acyl-carrier-protein] reductase (n-C16:0) | 3-Oxohexadecanoyl-[acyl-carrier protein] + proton + Nicotinamide adenine dinucleotide phosphate - reduced <-> R-3-hydroxypalmitoyl-[acyl-carrier protein] + Nicotinamide adenine dinucleotide phosphate | cytosol | 1.1.1.100 | SAG0086_RS118035 or SAG0086_RS120630 | -
3-hydroxyacyl-[acyl-carrier-protein] dehydratase (n-C16:0) | R-3-hydroxypalmitoyl-[acyl-carrier protein] -> Water + trans-Hexadec-2-enoyl-[acyl-carrier protein] | cytosol | 4.2.1.59 | - | -
enoyl-[acyl-carrier-protein] reductase (NADH) (n-C16:0) | proton + Nicotinamide adenine dinucleotide - reduced + trans-Hexadec-2-enoyl-[acyl-carrier protein] -> Nicotinamide adenine dinucleotide + Palmitoyl-ACP (n-C16:0ACP) | cytosol | 1.3.1.9 | - | -
3-oxoacyl-[acyl-carrier-protein] synthase (n-C18:0) | proton + Malonyl-[acyl-carrier protein] + Palmitoyl-ACP (n-C16:0ACP) -> 3-Oxooctadecanoyl-[acyl-carrier protein] + acyl carrier protein + Carbon dioxide | cytosol | 2.3.1.41 | (SAG0086_RS120665 or SAG0086_RS118040) and SAG0086_RS118015 | -
3-oxoacyl-[acyl-carrier-protein] reductase (n-C18:0) | 3-Oxooctadecanoyl-[acyl-carrier protein] + proton + Nicotinamide adenine dinucleotide phosphate - reduced <-> (R)-3-Hydroxyoctadecanoyl-[acyl-carrier protein] + Nicotinamide adenine dinucleotide phosphate | cytosol | 1.1.1.100 | SAG0086_RS120630 or SAG0086_RS118035 | -
3-hydroxyacyl-[acyl-carrier-protein] dehydratase (n-C18:0) | (R)-3-Hydroxyoctadecanoyl-[acyl-carrier protein] -> Water + trans-octadec-2-enoyl-[acyl-carrier protein] | cytosol | 4.2.1.59 | - | -
enoyl-[acyl-carrier-protein] reductase (NADH) (n-C18:0) | proton + Nicotinamide adenine dinucleotide - reduced + trans-octadec-2-enoyl-[acyl-carrier protein] -> Nicotinamide adenine dinucleotide + Octadecanoyl-ACP (n-C18:0ACP) | cytosol | 1.3.1.9 | - | -

Subsystem: Fatty acid synthesis